Pentose and glucuronate interconversions in Bacteroides sp. CAG:1076 (metagenomic species pangenome msp_0390)
Subsystem of Gut microbiome atlas model msp_0390, a genome-scale metabolic model of Bacteroides sp. CAG:1076 (metagenomic species pangenome msp_0390). It holds 15 reactions.
The model file names no subsystems; reactions are grouped by the subsystem or pathway that their identifiers have in BiGG, VMH, KEGG or MetaCyc, so a group may be only a fragment of its pathway.

reaction | equation | compartment | EC | gene rule | PMID
rxn00211: UDPglucose:NAD+ oxidoreductase | H2O + 2 NAD + UDP-glucose -> 2 NADH + 3 H+ + UDPglucuronate | cytosol | 1.1.1.22 | - | -
rxn01041: D-xylose:NAD+ 1-oxidoreductase | NAD + Xylose <-> NADH + H+ + D-Xylonolactone | cytosol | 1.1.1.175, 1.1.1.121 | - | -
rxn01042: D-xylose:NADP+ 1-oxidoreductase | NADP + Xylose <-> NADPH + H+ + D-Xylonolactone | cytosol | 1.1.1.179 | - | -
rxn01751: D-Xylonolactone lactonohydrolase | H2O + D-Xylonolactone -> H+ + D-Xylonate | cytosol | 3.1.1.68 | - | -
rxn01044: D-Xylose ketol-isomerase | Xylose <-> D-Lyxulose | cytosol | 5.3.1.5 | - | -
rxn01199: ATP:D-xylulose 5-phosphotransferase | ATP + D-Lyxulose -> ADP + D-Xylulose5-phosphate | cytosol | 2.7.1.17 | - | -
rxn04082: L-ribulose-5-phosphate 4-epimerase | L-ribulose-5-phosphate <-> D-Xylulose5-phosphate | cytosol | 5.1.3.4 | - | -
rxn01122: D-Altronate hydro-lyase | D-Altronate -> H2O + 2-keto-3-deoxygluconate | cytosol | 4.2.1.7 | - | -
rxn01390: ATP:L-rhamnulose 1-phosphotransferase | ATP + L-Lyxulose <-> ADP + L-Xylulose 1-phosphate | cytosol | 2.7.1.5 | - | -
rxn01308: L-Xylulose 1-phosphate lactaldehyde-lyase | L-Xylulose 1-phosphate -> Glycerone-phosphate + Glycolaldehyde | cytosol | 4.1.2.19 | - | -
rxn01857: D-Altronate:NAD+ 3-oxidoreductase | NAD + D-Altronate <-> NADH + H+ + D-Tagaturonate | cytosol | 1.1.1.58 | - | -
rxn01457: D-Galacturonate ketol-isomerase | D-Galacturonate <-> D-Tagaturonate | cytosol | 5.3.1.12 | - | -
rxn05122 | H2O + Digalacturonate -> 2 D-Galacturonate | cytosol | 3.2.1.67 | - | -
rxn06005: beta-D-Glucuronoside glucuronosohydrolase | H2O + Glucuronide -> Alcohol + Glucuronate | cytosol | 3.2.1.31 | - | -
rxn01080: D-Glucuronate ketol-isomerase | Glucuronate <-> D-Fructuronate | cytosol | 5.3.1.12 | - | -